KBase model GCF_000227685.2: Alanine, aspartate and glutamate metabolism
Organism: Thioalkalivibrio paradoxus ARh 1
16 reactions and 21 genes.
The model file names no subsystems; reactions are grouped by the subsystem or pathway that their identifiers have in BiGG, VMH, KEGG or MetaCyc, so a group may be only a fragment of its pathway.

reaction | equation | compartment | EC | gene rule | PMID
L-Aspartic acid:oxygen oxidoreductase (deaminating) | H2O + O2 + L-Aspartate → NH3 + H2O2 + Oxaloacetate | cytosol | 1.4.3.16, 1.4.3.2 | THITH_RS11795 | -
L-Aspartate:2-oxoglutarate aminotransferase | 2-Oxoglutarate + L-Aspartate ⇌ L-Glutamate + Oxaloacetate | cytosol | 2.6.1.1 | THITH_RS04650 and THITH_RS08315 | -
L-glutamine:D-fructose-6-phosphate isomerase (deaminating) | L-Glutamine + D-fructose-6-phosphate ⇌ L-Glutamate + D-Glucosamine phosphate | cytosol | 2.6.1.16 | THITH_RS16525 | -
(S)-1-pyrroline-5-carboxylate:NAD+ oxidoreductase | 2 H2O + NAD + 1-Pyrroline-5-carboxylate ⇌ NADH + L-Glutamate + H+ | cytosol | 1.5.1.12 | THITH_RS07240 | -
L-Glutamate:NAD+ oxidoreductase (deaminating) | H2O + NAD + L-Glutamate ⇌ NADH + NH3 + 2-Oxoglutarate + H+ | cytosol | 1.4.1.2, 1.4.1.3, 1.4.1.4 | THITH_RS08730 | -
L-Glutamate:NADP+ oxidoreductase (deaminating) | H2O + NADP + L-Glutamate ⇌ NADPH + NH3 + 2-Oxoglutarate + H+ | cytosol | 1.4.1.3, 1.4.1.4 | THITH_RS08730 and THITH_RS07225 | -
L-Glutamate:NADP+ oxidoreductase (transaminating) | NADP + 2 L-Glutamate ⇌ NADPH + 2-Oxoglutarate + L-Glutamine + H+ | cytosol | 1.4.1.13 | THITH_RS08670 and THITH_RS08665 and THITH_RS08765 | -
L-aspartate:L-glutamine amido-ligase (AMP-forming) | H2O + ATP + L-Aspartate + L-Glutamine → PPi + AMP + L-Glutamate + 2 H+ + L-Asparagine | cytosol | 6.3.5.4 | THITH_RS05585 and THITH_RS16705 and THITH_RS10480 | -
L-Glutamate:ammonia ligase (ADP-forming) | ATP + NH3 + L-Glutamate → ADP + Phosphate + L-Glutamine + H+ | cytosol | 6.3.1.2 | THITH_RS01240 | -
L-Glutamine amidohydrolase | H2O + L-Glutamine → NH3 + L-Glutamate | cytosol | 3.5.1.2, 3.5.1.38, 6.3.5.4 | THITH_RS13550 | -
L-Alanine:glyoxylate aminotransferase | L-Alanine + Glyoxalate ⇌ Pyruvate + Glycine | cytosol | 2.6.1.44 | THITH_RS04895 | -
L-Alanine:NAD+ oxidoreductase (deaminating) | H2O + NAD + L-Alanine ⇌ NADH + NH3 + Pyruvate + H+ | cytosol | 1.4.1.1 | THITH_RS12245 | -
Succinate-semialdehyde:NAD+ oxidoreductase | H2O + NAD + 4-Oxobutanoate → NADH + Succinate + 2 H+ | cytosol | 1.2.1.16, 1.2.1.24 | THITH_RS01305 | -
L-Citrulline:L-aspartate ligase (AMP-forming) | ATP + L-Aspartate + Citrulline ⇌ PPi + AMP + 2 H+ + L-Argininosuccinate | cytosol | 6.3.4.5 | THITH_RS14280 | -
2-(Nomega-L-arginino)succinate arginine-lyase (fumarate-forming) | L-Argininosuccinate ⇌ L-Arginine + Fumarate | cytosol | 4.3.2.1 | THITH_RS00075 | -
L-Aspartate ammonia-lyase | L-Aspartate ⇌ NH3 + Fumarate | cytosol | 3.5.1.38, 4.3.1.1 | THITH_RS07825 | -